iYL1228 strain model KP9722: Pentose and Glucuronate Interconversions
Organism: Klebsiella pneumoniae strain KP9722
5 reactions and 5 genes.

1. Mannonate oxidoreductase (MANAO), EC 1.1.1.57
   D-Mannonate + NAD+ ⇌ D-Fructuronate + H+ + NADH  (cytosol)
   Genes: ydfI

2. Ribitol dehydrogenase (RBTDG), EC 1.1.1.56
   NAD+ + Ribitol ⇌ H+ + NADH + D-Ribulose  (cytosol)
   Genes: KPN_02546

3. D-ribulokinase (D-ribulose) (RBK_Dr), EC 2.7.1.16, 2.7.1.47
   ATP C10H12N5O13P3 + D-Ribulose → ADP C10H12N5O10P2 + H+ + D-Ribulose 5-phosphate  (cytosol)
   Genes: KPN_02547

4. D-arabinitol transport in via proton symporter (ABTpp2)
   D-Arabitol [extracellular space] + H+ [extracellular space] → D-Arabitol [cytosol] + H+ [cytosol]
   Genes: KPN_02541

5. D-arabitol dehydrogenase (ABTDG), EC 1.1.1.11
   D-Arabitol + NAD+ ⇌ H+ + NADH + D-Xylulose  (cytosol)
   Genes: KPN_02543

Genes: KPN_02543, ydfI, KPN_02547, KPN_02546, KPN_02541